Vitamin B12 metabolism in Cutibacterium acnes HL038PA1
Subsystem of AGORA2 Cutibacterium acnes HL038PA1, a genome-scale metabolic model of Cutibacterium acnes HL038PA1, version 2.01. It holds 28 reactions and 29 genes.

- ATP + Cobinamide + H+ <-> Adenosyl cobinamide + triphosphate(5-) in the cytosol. Cobinamide adenyltransferase (EC 2.5.1.17), encoded by HMPREF9583_RS10085.
- Adenosyl cobinamide + ATP -> Adenosyl cobinamide phosphate + ADP + H+ in the cytosol. Adenosyl cobinamide kinase (EC 2.7.1.156), encoded by HMPREF9583_RS07750 or HMPREF9583_RS07740 or WP_002522458.1.
- Adenosyl cobinamide phosphate + GTP + H+ -> Adenosine-GDP-cobinamide + Diphosphate in the cytosol. Adenosyl cobinamide phosphate guanyltransferase (EC 2.7.1.156), encoded by 765085.3.318_35.peg.
- Adenosine-GDP-cobinamide + N1-(alpha-D-ribosyl)-5,6-dimethylbenzimidazole -> Adenosylcobalamin + GMP + H+ in the cytosol. Adenosylcobalamin 5-phosphate synthase (EC 3.1.3.73), encoded by 765085.3.317_37.peg.
- Adenosyl cobinamide + GTP -> Adenosyl cobinamide phosphate + GDP + H+ in the cytosol. Adenosyl cobinamide kinase (GTP) (EC 2.7.1.156), encoded by WP_002522458.1 or HMPREF9583_RS07750 or HMPREF9583_RS07740.
- S-Adenosyl-L-methionine + cobalt-precorrin 3 -> S-Adenosyl-L-homocysteine + cobalt-precorrin 4 in the cytosol. precorrin-3B C17-methyltransferase (EC 2.1.1.131), encoded by 765085.3.337_9.peg.
- S-Adenosyl-L-methionine + Precorrin 1 <-> S-Adenosyl-L-homocysteine + dihydrosirohydrochlorin in the cytosol. S adenosyl L methionine precorrin 1 C methyltransferase, encoded by HMPREF9583_RS09580 or HMPREF9583_RS10020 or HMPREF9583_RS10095.
- S-Adenosyl-L-methionine + Uroporphyrinogen III <-> S-Adenosyl-L-homocysteine + H+ + Precorrin 1 in the cytosol. S adenosyl L methionine uroporphyrinogen III C methyltransferase, encoded by HMPREF9583_RS09580 or HMPREF9583_RS10020 or HMPREF9583_RS10095.
- S-Adenosyl-L-methionine + dihydrosirohydrochlorin -> S-Adenosyl-L-homocysteine + H+ + Precorrin 3 A in the cytosol. precorrin-2 C20-methyltransferase (EC 2.1.1.130), encoded by 765085.3.339.peg.
- dihydrosirohydrochlorin + NAD+ -> H+ + NADH + sirohydrochlorin in the cytosol. sirohydrochlorin dehydrogenase (NAD) (EC 1.3.1.76, 2.1.1.107), encoded by 765085.3.320_2.peg or 765085.3.336_1_2.peg or 765085.3.336_1_2.peg or 765085.3.431_2.peg.
- Fe2+ + sirohydrochlorin -> 3 H+ + Siroheme in the cytosol. sirohydrochlorin ferrochelatase (EC 2.1.1.107, 1.3.1.76, 4.99.1.4), no gene assigned.
- cobalt-precorrin 6 + H+ + NADPH -> cobalt-dihydro-precorrin 6 + NADP+ in the cytosol. precorrin-6A reductase (EC 1.3.1.54), encoded by 765085.3.319_15.peg.
- 2 S-Adenosyl-L-methionine + cobalt-dihydro-precorrin 6 -> 2 S-Adenosyl-L-homocysteine + CO2 + cobalt-precorrin 8 + H+ in the cytosol. precorrin-6Y C5,15-methyltransferase (decarboxylating) (EC 2.1.1.132), encoded by 765085.3.323_21.peg.
- cobalt-precorrin 8 <-> Cobyrinate in the cytosol. precorrin-8X methylmutase (EC 5.4.1.2), encoded by 765085.3.329_24.peg.
- 2 ATP + Cobyrinate + 2 L-glutamine + H2O -> 2 ADP + Cob(II)yrinate a,c diamide + 2 L-glutamate + H+ + Diphosphate in the cytosol. Cob(II)yrinate a,c-diamide synthase (glutamine-hydrolysing) (EC 6.3.1.-), encoded by 765085.3.321_27.peg.
- 2 Cob(II)yrinate a,c diamide + NADH -> 2 Cob(I)yrinate a,c diamide + H+ + NAD+ in the cytosol. cob(II)yrinic acid a,c-diamide reductase (EC 1.16.8.1), encoded by HMPREF9583_RS04245.
- ATP + Cob(I)yrinate a,c diamide + H+ -> Adenosyl cobyrinate diamide + triphosphate(5-) in the cytosol. cob(I)yrinic acid a,c-diamide adenosyltransferase (EC 2.5.1.17), encoded by 765085.3.1891_31.peg or 765085.3.322_31.peg.
- Adenosyl cobyrinate diamide + 4 ATP + 4 L-glutamine + 4 H2O -> adenosyl-cobyric acid + 4 ADP + 4 L-glutamate + 4 H+ + 4 phosphate in the cytosol. adenosylcobyric acid synthase (glutamine-hydrolysing) (EC 6.3.5.10), encoded by 765085.3.340.peg.
- adenosyl-cobyric acid + D-1-Aminopropan-2-ol O-phosphate + ATP -> Adenosyl cobinamide phosphate + ADP + H+ + phosphate in the cytosol. adenosylcobinamide-phosphate synthase (EC 6.3.1.10), encoded by 765085.3.341_33.peg.
- 2 S-Adenosyl-L-methionine + Coproporphyrinogen III -> 2 CO2 + 2 5-Deoxyadenosine + 2 L-methionine + Protoporphyrinogen IX in the cytosol. Oxygen Independent coproporphyrinogen-III oxidase (EC 1.3.99.22), no gene assigned.
- S-Adenosyl-L-methionine + Precorrin 3B -> S-Adenosyl-L-homocysteine + 3 H+ + Precorrin 4 in the cytosol. precorrin-3B C17-methyltransferase (EC 2.1.1.131), encoded by 765085.3.337_9.peg.
- S-Adenosyl-L-methionine + Precorrin 4 -> S-Adenosyl-L-homocysteine + H+ + Precorrin 5 in the cytosol. precorrin-4 C11-methyltransferase (EC 2.1.1.133), encoded by 765085.3.338.peg.
- S-Adenosyl-L-methionine + H2O + Precorrin 5 -> Acetate + S-Adenosyl-L-homocysteine + H+ + Precorrin 6A in the cytosol. Precorrin 5 <=> Precorrin 6X (EC 2.1.1.152), encoded by 765085.3.132.peg.
- H+ + NADPH + Precorrin 6A -> NADP+ + Precorrin 6B in the cytosol. precorrin-6A reductase (EC 1.3.1.54), encoded by 765085.3.319_15.peg.
- H+ + Precorrin 8 -> Hydrogenobyrinate in the cytosol. precorrin-8X methylmutase (EC 5.4.1.2), encoded by 765085.3.329_24.peg.
- 2 ATP + 2 L-glutamine + H2O + Hydrogenobyrinate -> 2 ADP + 2 L-glutamate + H+ + Hydrogenobyrinate a,c diamide + Diphosphate in the cytosol. Hydrogenobyrinate  <=> Hydrogenobyrinate a,c diamide (EC 6.3.5.9, 6.3.5.11), encoded by 765085.3.321_27.peg.
- ATP + Co2+ + H2O + Hydrogenobyrinate a,c diamide -> ADP + Cob(II)yrinate a,c diamide + 3 H+ + phosphate in the cytosol. cobaltochelatase (EC 6.6.1.2), encoded by 765085.3.1445_48_47.peg or 765085.3.1445_48_47.peg or 765085.3.1446_48_47.peg or 765085.3.1446_48_47.peg or 765085.3.691_48_47.peg or 765085.3.691_48_47.peg or 765085.3.692_48.peg.
- N1-(5-Phospho-alpha-D-ribosyl)-5,6-dimethylbenzimidazole + H2O -> phosphate + N1-(alpha-D-ribosyl)-5,6-dimethylbenzimidazole in the cytosol. alpha-ribazole 5-phosphate phosphatase (EC 3.1.3.-), no gene assigned.

Genes: 765085.3.318_35.peg, 765085.3.341_33.peg, 765085.3.340.peg, HMPREF9583_RS07750, HMPREF9583_RS07740, WP_002522458.1, 765085.3.317_37.peg, HMPREF9583_RS10085, 765085.3.1445_48_47.peg, 765085.3.1446_48_47.peg, 765085.3.691_48_47.peg, 765085.3.692_48.peg, 765085.3.337_9.peg, 765085.3.323_21.peg, 765085.3.319_15.peg, 765085.3.329_24.peg, 765085.3.1891_31.peg, 765085.3.322_31.peg, HMPREF9583_RS04245, 765085.3.321_27.peg, HMPREF9583_RS09580, HMPREF9583_RS10020, HMPREF9583_RS10095, 765085.3.338.peg, 765085.3.339.peg, 765085.3.132.peg, 765085.3.320_2.peg, 765085.3.336_1_2.peg, 765085.3.431_2.peg